Glycerolipid metabolism in Deinococcus deserti VCD115
Subsystem of KBase model GCF_000020685.1, a genome-scale metabolic model of Deinococcus deserti VCD115. It holds 3 reactions and 5 genes.
The model file names no subsystems; reactions are grouped by the subsystem or pathway that their identifiers have in BiGG, VMH, KEGG or MetaCyc, so a group may be only a fragment of its pathway.

1. ATP:glycerol 3-phosphotransferase, EC 2.7.1.30
   ATP + Glycerol <-> ADP + H+ + Glycerol-3-phosphate  (cytosol)
   Genes: DEIDE_RS14875

2. Glycerol:NAD+ oxidoreductase, EC 1.1.1.-, 1.1.1.1, 1.1.1.21
   NAD + Glycerol <-> NADH + H+ + D-Glyceraldehyde  (cytosol)
   Genes: DEIDE_RS02035

3. D-Glyceraldehyde:NAD+ oxidoreductase, EC 1.2.1.3
   H2O + NAD + D-Glyceraldehyde -> NADH + 2 H+ + Glycerate  (cytosol)
   Genes: DEIDE_RS16530 and DEIDE_RS15025 and DEIDE_RS12165